AGORA2 Lactobacillus crispatus ST1: Lipopolysaccharide biosynthesis
Organism: Lactobacillus crispatus ST1
3 reactions and 7 genes.
Reactions are grouped by the subsystem they have in other AGORA2 strains.

1. Glucosyltransferase IV, reversible (GLCTR4r), EC 2.4.1.-
   phosphate + Sucrose ⇌ D-Fructose + D-Glucose 1-phosphate  (cytoplasm)
   Genes: LCRIS_RS06995 or WP_013085939.1 or WP_013086585.1 or LCRIS_RS02655

2. 3-deoxy-manno-octulosonate cytidylyltransferase (KDOCT2), EC 2.7.7.38
   CTP + 3-Deoxy-D-manno-2-octulosonate → CMP-3-deoxy-D-manno-octulosonate + Diphosphate  (cytoplasm)
   Genes: LCRIS_RS06380 or WP_041811003.1

3. dTDP-4-dehydrorhamnose reductase, reversible (TDPDRRr), EC 1.1.1.133
   dTDP-4-dehydro-6-deoxy-L-mannose(2-) + H+ + NADPH ⇌ dTDP-L-rhamnose + NADP+  (cytoplasm)
   Genes: LCRIS_RS08610 or LCRIS_RS08610